S1_minglc_871_04-11-2021 (andreas-wagner-uzh/community-assembly-2022): Amino sugar and nucleotide sugar metabolism
Organism: an organism or community that the file does not name
5 reactions.
The model file names no subsystems; reactions are grouped by the subsystem or pathway that their identifiers have in BiGG, VMH, KEGG or MetaCyc, so a group may be only a fragment of its pathway.

1. D-Glucosamine-6-phosphate ketol-isomerase(deaminating) (R00765)
   H2O + gam6p => NH3 + D-fructose-6-phosphate  (cytosol)

2. N-Acetylneuraminate 9-phosphate pyruvate-lyase (R04435)
   Phosphate + N-Acetylneuraminate 9-phosphate <=> H2O + Phosphoenolpyruvate + acmanap  (cytosol)

3. UDP-L-rhamnose:NADP+ 4-oxidoreductase (R08705)
   NADPH + H+ + UDP-4-keto-rhamnose => NADP + UDP-L-rhamnose  (cytosol)

4. N-Acetyl-D-glucosamine 1-phosphate 1,6-phosphomutase (R08193)
   acgam6p <=> 2-acetamido-2-deoxy-1-O-phosphonato-alpha-D-glucopyranose  (cytosol)

5. N-Acetyl-D-glucosamine amidohydrolase (R01200)
   H2O + N-Acetyl-D-glucosamine <=> Acetate + gam  (cytosol)